beta-Alanine metabolism in Neisseria meningitidis serogroup B (strain M01-240355)
Subsystem of Path2Models BMID000000142494, a genome-scale metabolic model of Neisseria meningitidis serogroup B (strain M01-240355). It holds 3 reactions and 3 genes.
The model assigns no subsystems; reactions are grouped by the KEGG pathway of their KEGG reaction, so a group may be only a fragment of its pathway. Arrows are two-way because the pipeline did not curate directions.

1. S-adenosylmethioninamine:spermidine 3-aminopropyltransferase (MNXR4895_i), EC 2.5.1.16, 2.5.1.22
   H(+) + 5'-S-methyl-5'-thioadenosine + spermine(4+) <-> spermidine(3+) + S-adenosylmethioninaminium  (intracellular)
   Genes: NMBM01240355_0861

2. (R)-Pantoate:beta-alanine ligase (AMP-forming) (MNXR4088_i), EC 6.3.2.1
   H(+) + diphosphate(3-) + AMP + (R)-pantothenate <-> beta-alanine zwitterion + ATP + (R)-pantoate  (intracellular)
   Genes: NMBM01240355_0865

3. L-aspartate 1-carboxy-lyase (beta-alanine-forming) (MNXR855_i), EC 4.1.1.11, 4.1.1.15
   H(+) + L-aspartate(1-) <-> CO(2) + beta-alanine zwitterion  (intracellular)
   Genes: NMBM01240355_1224

Genes: NMBM01240355_0861, NMBM01240355_0865, NMBM01240355_1224